One subsystem of cdm-EX_zn2_e1-no_metals_zincContext_Model (extrevaro/e-merlin), a genome-scale metabolic model of Pseudomonas putida KT2440: 6 reactions and 4 genes.
The model file names no subsystems; reactions are grouped by the subsystem or pathway that their identifiers have in BiGG, VMH, KEGG or MetaCyc, so a group may be only a fragment of its pathway.

1. Peptide pqqA ligase  glutamate tyrosine ligase
   Peptide pqqA from Pseudomonas putida MWTKPAYTDLRIGFEVTMYFANR -> 2 H+ + Peptide pqqA from pseudomonas cycled  (cytosol)
   Genes: PP_0376 and PP_0380

2. PqqF endopeptidase
   4 H2O + Peptide pqqA from pseudomonas cycled -> 2 amino 4 5 2 amino 2 carboxylatoethyl 2 hydroxyphenylpentanedioate + Tripeptide derivated from pqq biosynthesis  (cytosol)
   Genes: PP_0381

3. Pyrroloquinolone quinone biosynthesis  3pqq
   2 amino 4 5 2 amino 2 carboxylatoethyl 2 hydroxyphenylpentanedioate <-> 2 amino 4 3 2 amino 2 carboxylatoethyl 6 oxocyclohexa 1 4 dien 1 ylpentanedioate  (cytosol)

4. Pyrroloquinoline quinone biosynthesis  2pqq
   2 amino 4 3 2 amino 2 carboxylatoethyl 6 oxocyclohexa 1 4 dien 1 ylpentanedioate <-> 6 2 amino 2 carboxylatoethyl 1 2 3 4 tetrahydroquinoline 2 4 dicarboxylate + H2O  (cytosol)

5. Pyrroloquinoline quinone biosynthesis  1pqq
   6 2 amino 2 carboxylatoethyl 1 2 3 4 tetrahydroquinoline 2 4 dicarboxylate + O2 <-> 6 2 amino 2 carboxylatoethyl 7 hydroxy 8 oxo 1 2 3 4 7 8 hexahydroquinoline 2 4 dicarboxylate  (cytosol)

6. Pyrroloquinoline quinone synthase
   6 2 amino 2 carboxylatoethyl 7 hydroxy 8 oxo 1 2 3 4 7 8 hexahydroquinoline 2 4 dicarboxylate + 3 O2 <-> 2 Hydrogen peroxide + 2 H2O + Reduced pyrroloquinoline-quinone  (cytosol)
   Genes: PP_0378

Subsystem: Cofactor and Prosthetic Group Biosynthesis,  Pyrroloquinoline quinone biosynthesis